One subsystem of 645463.57.PATRIC.KEGGprot.bhi (csbl/cdifficile_diet_interactions), a genome-scale metabolic model of an organism or community that the file does not name: 17 reactions and 14 genes.
The model file names no subsystems; reactions are grouped by the subsystem or pathway that their identifiers have in BiGG, VMH, KEGG or MetaCyc, so a group may be only a fragment of its pathway.
Identifiers like psim:KR76_10670 are KEGG genes, often of other species, which seem to stand in for this genome's matching genes.

1. 1-Deoxy-D-xylulose-5-phosphate isomeroreductase, EC 1.1.1.267
   2-C-methyl-D-erythritol4-phosphate + NADP <=> 1-deoxy-D-xylulose5-phosphate + NADPH + H+  (cytosol)
   Genes: psim:KR76_10670 or cdc:CD196_1994

2. 2-C-methyl-D-erythritol 2,4-cyclodiphosphate synthase, EC 4.6.1.12
   2-C-methyl-D-erythritol2-4-cyclodiphosphate + CMP => 2-phospho-4--cytidine5-diphospho-2-C-methyl-D-erythritol  (cytosol)
   Genes: cdc:CD196_0049

3. Cdp-Me Kinase, EC 2.7.1.148
   4--cytidine5-diphospho-2-C-methyl-D-erythritol + ATP <=> ADP + H+ + 2-phospho-4--cytidine5-diphospho-2-C-methyl-D-erythritol  (cytosol)
   Genes: cdf:CD630_35660

4. (E)-4-hydroxy-3-methylbut-2-en-1-yl-diphosphate:oxidized ferredoxin, EC 1.17.7.1
   2 H+ + 2-C-methyl-D-erythritol2-4-cyclodiphosphate + 2 Reducedferredoxin <=> H2O + 1-Hydroxy-2-methyl-2-butenyl 4-diphosphate + 2 Oxidizedferredoxin  (cytosol)
   Genes: cdc:CD196_1992

5. (E)-4-hydroxy-3-methylbut-2-en-1-yl diphosphate reductase, EC 1.17.1.2
   1-Hydroxy-2-methyl-2-butenyl 4-diphosphate + NADH + H+ => DMAPP + H2O + NAD  (cytosol)
   Genes: tfr:BR63_04245 or sth:STH1670 or cdc:CD196_1738

6. (2E,6E)-farnesyl diphosphate synthetase, EC 2.5.1.1
   Isopentenyldiphosphate + DMAPP => PPi + H+ + Geranyldiphosphate  (cytosol)
   Genes: cdf:CD630_12050

7. (2E,6E)-farnesyl diphosphate synthase, EC 2.5.1.10
   Geranyldiphosphate + Isopentenyldiphosphate => Farnesyldiphosphate + PPi + H+  (cytosol)
   Genes: cdf:CD630_12050

8. Trans,Trans-Farnesyl-Diphosphate:Isopentenyl-Diphosphate Farnesyltranstransferase, EC 2.5.1.29
   Isopentenyldiphosphate + Farnesyldiphosphate => Geranylgeranyl diphosphate + PPi + H+  (cytosol)
   Genes: cdf:CD630_12050

9. Heppp Synthase, EC 2.5.1.30
   4 Isopentenyldiphosphate + Farnesyldiphosphate => all-trans-Heptaprenyl diphosphate + 4 PPi + 4 H+  (cytosol)
   Genes: cdf:CD630_32720 or sth:STH903

10. Undecaprenyl diphosphate synthase, EC 2.5.1.31
   8 Isopentenyldiphosphate + Farnesyldiphosphate => 8 PPi + 8 H+ + Bactoprenyl diphosphate  (cytosol)

11. Isopentenylpyrophosphate Isomerase, EC 5.3.3.2
   Isopentenyldiphosphate <=> DMAPP  (cytosol)
   Genes: mcol:MCOLE_v1c04920

12. (E)-4-hydroxy-3-methylbut-2-en-1-yl diphosphate reductase, EC 1.17.1.2
   NADPH + H+ + 1-Hydroxy-2-methyl-2-butenyl 4-diphosphate => Isopentenyldiphosphate + H2O + NADP  (cytosol)
   Genes: tfr:BR63_04245 or sth:STH1670 or cdc:CD196_1738

13. Di-Trans,Poly-Cis-Decaprenyl-Diphosphate:Isopentenyl-Diphosphate, EC 2.5.1.31
   trans,trans,cis-Geranylgeranyl diphosphate + 7 Isopentenyldiphosphate => Bactoprenyl diphosphate + 7 PPi + 7 H+  (cytosol)
   Genes: cdf:CD630_27620 or cdf:CD630_21360

14. Isopentenyl Phosphate Kinase, EC 2.7.4.-, 2.7.4.26
   Isopentenyl phosphate + ATP + H+ <=> ADP + Isopentenyldiphosphate  (cytosol)

15. ATP:(R)-mevalonate 5-phosphotransferase, EC 2.7.1.36
   Mevalonic acid + ATP <=> 5-phosphomevalonate + ADP + H+  (cytosol)

16. (R)-Mevalonate:NAD+ oxidoreductase (CoA-acetylating), EC 1.1.1.88
   Mevalonic acid + 2 NAD + CoA <=> 2 NADH + 2 H+ + HMG-CoA  (cytosol)

17. (R)-Mevalonate:NADP+ oxidoreductase (CoA acylating), EC 1.1.1.34
   2 NADP + CoA + Mevalonic acid <=> 2 NADPH + 2 H+ + HMG-CoA  (cytosol)

Genes: psim:KR76_10670, cdc:CD196_1994, tfr:BR63_04245, sth:STH1670, cdc:CD196_1738, cdf:CD630_27620, cdf:CD630_21360, cdf:CD630_12050, cdf:CD630_32720, sth:STH903, cdc:CD196_0049, cdc:CD196_1992, cdf:CD630_35660, mcol:MCOLE_v1c04920

Subsystem: Terpenoid backbone biosynthesis